Escherichia_30 (cgj-tang/MAMBO_MCMC_run): Folate biosynthesis
Organism: an organism or community that the file does not name
16 reactions and 14 genes.
The model file names no subsystems; reactions are grouped by the subsystem or pathway that their identifiers have in BiGG, VMH, KEGG or MetaCyc, so a group may be only a fragment of its pathway.

- H2O + GTP → Formamidopyrimidine nucleoside triphosphate in the cytosol_0. GTP 7,8-8,9-dihydrolase (EC 3.5.4.16), encoded by (kb|g.2944.peg.1625) or (kb|g.2944.peg.1748).
- H2O + Formamidopyrimidine nucleoside triphosphate ⇌ Formate + H+ + 2,5-Diaminopyrimidine nucleoside triphosphate in the cytosol_0. Formamidopyrimidine nucleoside triphosphate 7,8-8,9-dihydrolase (EC 3.5.4.16), encoded by (kb|g.2944.peg.1625) or (kb|g.2944.peg.1748).
- 2,5-Diaminopyrimidine nucleoside triphosphate ⇌ 2,5-Diamino-6-(5'-triphosphoryl-3',4'-trihydroxy-2'-oxopentyl)- amino-4-oxopyrimidine in the cytosol_0. GTP 7,8-8,9-dihydrolase (EC 3.5.4.16), encoded by (kb|g.2944.peg.1625) or (kb|g.2944.peg.1748).
- 2,5-Diamino-6-(5'-triphosphoryl-3',4'-trihydroxy-2'-oxopentyl)- amino-4-oxopyrimidine → H2O + 7,8-Dihydroneopterin 3'-triphosphate in the cytosol_0. 2-Amino-4-hydroxy-6-(erythro-1,2,3-trihydroxypropyl) (EC 3.5.4.16), encoded by (kb|g.2944.peg.1625) or (kb|g.2944.peg.1748).
- H2O + 7,8-Dihydroneopterin 3'-triphosphate → PPi + Dihydroneopterin phosphate in the cytosol_0. Dihydroneopterin triphosphate pyrophosphatase (EC 3.6.1.-, 3.6.1.67), encoded by kb|g.2944.peg.3140.
- 3 H2O + 7,8-Dihydroneopterin 3'-triphosphate → 3 Phosphate + 3 H+ + Dihydroneopterin in the cytosol_0. 2-Amino-4-hydroxy-6-(erythro-1,2,3-trihydroxypropyl) (EC 3.1.3.1), encoded by kb|g.2944.peg.470.
- Dihydroneopterin ⇌ Glycolaldehyde + 6-hydroxymethyl dihydropterin in the cytosol_0. 2-Amino-4-hydroxy-6-(D-erythro-1,2,3-trihydroxypropyl)-7,8- (EC 4.1.2.25), encoded by kb|g.2944.peg.836.
- ABEE + 6-hydroxymethyl dihydropterin ⇌ H2O + Dihydropteroate in the cytosol_0. 2-Amino-4-hydroxy-6-hydroxymethyl-7,8-dihydropteridine:4- (EC 2.5.1.15), encoded by (kb|g.2944.peg.2425) or (kb|g.2944.peg.3128).
- ATP + L-Glutamate + Dihydropteroate → ADP + Phosphate + H+ + Dihydrofolate in the cytosol_0. 7,8-dihydropteroate:L-glutamate ligase (ADP-forming) (EC 6.3.2.12, 6.3.2.17), encoded by (kb|g.2944.peg.1453) and (kb|g.2944.peg.1453).
- ATP + 6-hydroxymethyl dihydropterin ⇌ AMP + 2-Amino-4-hydroxy-6-hydroxymethyl-7-8-dihydropteridinediphosphate in the cytosol_0. ATP:2-amino-4-hydroxy-6-hydroxymethyl-7,8-dihydropteridine (EC 2.7.6.3), encoded by kb|g.2944.peg.4441.
- ABEE + 2-Amino-4-hydroxy-6-hydroxymethyl-7-8-dihydropteridinediphosphate → PPi + Dihydropteroate in the cytosol_0. 2-Amino-4-hydroxy-6-hydroxymethyl-7,8-dihydropteridine- (EC 2.5.1.15), encoded by (kb|g.2944.peg.2425) or (kb|g.2944.peg.3128).
- NADH + H+ + Dihydrobiopterin ⇌ NAD + Tetrahydrobiopterin in the cytosol_0. NADH:6,7-dihydropteridine oxidoreductase (EC 1.5.1.34, 1.6.99.7), encoded by kb|g.2944.peg.4673.
- NADPH + H+ + Dihydrobiopterin ⇌ NADP + Tetrahydrobiopterin in the cytosol_0. NADPH:6,7-dihydropteridine oxidoreductase (EC 1.5.1.34), encoded by kb|g.2944.peg.4673.
- L-Glutamine + Chorismate ⇌ L-Glutamate + ADC in the cytosol_0. chorismate:L-glutamine aminotransferase (EC 2.6.1.85), encoded by (kb|g.2944.peg.2668) or (kb|g.2944.peg.1413) or (kb|g.2944.peg.1840).
- ATP + L-Glutamate + Tetrahydrofolate → ADP + Phosphate + H+ + THF-L-glutamate in the cytosol_0. Tetrahydrofolate:L-glutamate gamma-ligase (ADP-forming) (EC 6.3.2.17), encoded by (kb|g.2944.peg.1453) and (kb|g.2944.peg.1453).
- ADC → Pyruvate + H+ + ABEE in the cytosol_0. 4-amino-4-deoxychorismate pyruvate-lyase (EC 4.1.3.38), encoded by kb|g.2944.peg.5072.

Genes: kb|g.2944.peg.1625, kb|g.2944.peg.1748, kb|g.2944.peg.5072, kb|g.2944.peg.1453, kb|g.2944.peg.2425, kb|g.2944.peg.3128, kb|g.2944.peg.4673, kb|g.2944.peg.836, kb|g.2944.peg.4441, kb|g.2944.peg.3140, kb|g.2944.peg.2668, kb|g.2944.peg.1413, kb|g.2944.peg.1840, kb|g.2944.peg.470